universe_draft (cdanielmachado/carveme): Valine, leucine and isoleucine degradation
Organism: an organism or community that the file does not name
26 reactions.
The model file names no subsystems; reactions are grouped by the subsystem or pathway that their identifiers have in BiGG, VMH, KEGG or MetaCyc, so a group may be only a fragment of its pathway.

reaction | equation | compartment | EC | gene rule | PMID
ECH_3hivcoa: Enoyl-coa hydratase, 3-Hydroxyisovaleryl-CoA forming | H2O + 3-Methylbut-2-enoyl-CoA <=> 3-Hydroxyisovaleryl-CoA | mitochondria | 4.2.1.17 | - | -
ECOAH12: 3-hydroxyacyl-CoA dehydratase (3-hydroxyisobutyryl-CoA) (mitochondria) | H2O + 2-Methylprop-2-enoyl-CoA <=> (S)-3-Hydroxyisobutyryl-CoA | cytosol | 4.2.1.17 | - | -
HIBH: 3-hydroxyisobutyryl-coa hydrolase, mitochondrial | H2O + (S)-3-Hydroxyisobutyryl-CoA <=> CoA + H+ + (S)-3-Hydroxyisobutyrate | mitochondria | 3.1.2.4 | - | -
HMNO: 3-Hydroxy-2-methylpropanoate:NAD+ oxidoreductase | NAD+ + (S)-3-Hydroxyisobutyrate <=> H+ + NADH + (S)-Methylmalonate semialdehyde | mitochondria | 1.1.1.35 | - | -
ALDH: Aldehyde dehydrogenase (NAD+) | H2O + NAD+ + (S)-Methylmalonate semialdehyde <=> 2 H+ + NADH + Methylmalonate | mitochondria | 1.2.1.3 | - | -
MMSDH: Methylmalonate-semialdehyde dehydrogenase (acylating) | CoA + NAD+ + (S)-Methylmalonate semialdehyde <=> CO2 + NADH + Propanoyl-CoA | mitochondria | 1.2.1.27 | - | -
HMGL_1: Hydroxymethylglutaryl-coa lyase | Hydroxymethylglutaryl CoA C27H39N7O20P3S <=> Acetyl-CoA + H+ + Acetoacetate | mitochondria | 4.1.3.4 | - | -
MCCC: Methylcrotonoyl-CoA carboxylase | ATP + Bicarbonate + 3-Methylbut-2-enoyl-CoA <=> ADP + H+ + Phosphate + 3-Methylglutaconyl-CoA | cytosol | 6.4.1.4 | - | -
MGCH: Methylglutaconyl-CoA hydratase | H2O + 3-Methylglutaconyl-CoA <=> Hydroxymethylglutaryl CoA C27H39N7O20P3S | cytosol | 4.2.1.18 | - | -
MHGS: Hydroxymethylglutaryl-coa synthase | Acetoacetyl-CoA + Acetyl-CoA + H2O <=> CoA + Hydroxymethylglutaryl CoA C27H39N7O20P3S | cytosol | 2.3.3.10 | - | -
MCTC: Methylcrotonoyl-coa carboxylase | ATP + Bicarbonate + 3-Methylbut-2-enoyl-CoA <=> ADP + Phosphate + 3-Methylglutaconyl-CoA | mitochondria | 6.4.1.4 | - | -
OIVD1r: 2-oxoisovalerate dehydrogenase (acylating; 4-methyl-2-oxopentaoate) | 4-Methyl-2-oxopentanoate + CoA + NAD+ <=> CO2 + NADH + Isovaleryl-CoA | cytosol | 1.2.1.25 | - | -
OIVD2: 2-oxoisovalerate dehydrogenase (acylating; 3-methyl-2-oxobutanoate) | 3-Methyl-2-oxobutanoate + CoA + NAD+ <=> CO2 + NADH + Isobutyryl-CoA | cytosol | 1.2.1.25 | - | -
OIVD3: 2-oxoisovalerate dehydrogenase (acylating; 3-methyl-2-oxopentanoate) | (S)-3-Methyl-2-oxopentanoate + CoA + NAD+ <=> CO2 + NADH + 2-Methylbutanoyl-CoA | cytosol | 1.2.1.25 | - | -
ACOADH1: 2-oxoisovalerate dehydrogenase (acylating; 3-methyl-2-oxopentanoate) | FAD + 2-Methylbutanoyl-CoA <=> FADH2 + Trans-2-Methylbut-2-enoyl-CoA | cytosol | 1.3.99.3 | - | -
ECOAH9ir: 2 Methylprop 2 enoyl CoA  2 Methylbut 2 enoyl CoA | H2O + Trans-2-Methylbut-2-enoyl-CoA <=> (S)-3-Hydroxy-2-methylbutyryl-CoA | cytosol | 4.2.1.17 | - | -
HACD9: 3 hydroxyacyl CoA dehydrogenase  2 Methylacetoacetyl CoA | NAD+ + (S)-3-Hydroxy-2-methylbutyryl-CoA <=> H+ + NADH + 2-Methyl-3-acetoacetyl-CoA | cytosol | 1.1.1.35 | - | -
MACCOAT: 2-Methylacetyl-CoA thiolase | CoA + 2-Methyl-3-acetoacetyl-CoA <=> Acetyl-CoA + Propanoyl-CoA | cytosol | 2.3.1.9 | - | -
DHRT_2mbcoa: Dihydrolipoyllysine-residue (2-methylpropanoyl)transferase, 2-Methylbutanoyl-CoA forming | CoA + S-(2-Methylbutanoyl)-dihydrolipoamide <=> Dihydrolipoamide + 2-Methylbutanoyl-CoA | mitochondria | 2.3.1.168 | - | -
DHRT_ivcoa: Dihydrolipoyllysine-residue (2-methylpropanoyl)transferase, Isovaleryl-CoA forming | CoA + S-(3-Methylbutanoyl)-dihydrolipoamide <=> Dihydrolipoamide + Isovaleryl-CoA | mitochondria | 2.3.1.168 | - | -
MOD: 3-methyl-2-oxobutanoate dehydrogenase | 3-Methyl-2-oxobutanoate + H+ + Thiamine diphosphate <=> CO2 + 2-Methyl-1-hydroxypropyl-ThPP | mitochondria | 1.2.4.4 | - | -
MOD_2mhop: 3-methyl-2-oxobutanoate dehydrogenase, 2-Methyl-1-hydroxypropyl-ThPP transforming | Lipoamide + 2-Methyl-1-hydroxypropyl-ThPP <=> Thiamine diphosphate + S-(2-Methylpropanoyl)-dihydrolipoamide | mitochondria | - | - | -
MOD_2mbdhl: 3-methyl-2-oxobutanoate dehydrogenase, 2-Methyl-1-hydroxybutyl-ThPP transforming | Lipoamide + 2-Methyl-1-hydroxybutyl-ThPP <=> Thiamine diphosphate + S-(2-Methylbutanoyl)-dihydrolipoamide | mitochondria | - | - | -
MOD_3mhtpp: 3-methyl-2-oxobutanoate dehydrogenase, 3-Methyl-1-hydroxybutyl-ThPP transforming | Lipoamide + 3-Methyl-1-hydroxybutyl-ThPP <=> Thiamine diphosphate + S-(3-Methylbutanoyl)-dihydrolipoamide | mitochondria | 1.2.4.4 | - | -
MOD_3mop: 3-methyl-2-oxobutanoate dehydrogenase, 3-Methyl-2-oxopentanoate transforming | (S)-3-Methyl-2-oxopentanoate + H+ + Thiamine diphosphate <=> CO2 + 2-Methyl-1-hydroxybutyl-ThPP | mitochondria | 1.2.4.4 | - | -
MOD_4mop: 3-methyl-2-oxobutanoate dehydrogenase, 4-Methyl-2-oxopentanoate transforming | 4-Methyl-2-oxopentanoate + H+ + Thiamine diphosphate <=> CO2 + 3-Methyl-1-hydroxybutyl-ThPP | mitochondria | 1.2.4.4 | - | -